De Novo Triacylglycerol Biosynthesis TG(18:2(9Z,12Z)/18:1(11Z)/18:2(9Z,12Z)) (SMP0016092, PW016967)

Organism: Homo sapiens
Category: Metabolite Pathway / Metabolic

Summary:
A triglyceride (TG, triacylglycerol, TAG, or triacylglyceride) is an ester derived from glycerol and three fatty acids. Triglycerides are the main constituents of body fat in humans and other animals, as well as vegetable fat. They are also present in the blood to enable the bidirectional transference of adipose fat and blood glucose from the liver, and are a major component of human skin oils. (Wikipedia) De novo biosynthesis of triglycerides is also known as the phosphatidic acid pathway, and it is mainly associated with the liver and adipose tissue. All membrane-localized enzymes are coloured dark green in the image. First, dihydroxyacetone phosphate (or glycerone phosphate) from glycolysis is used by the cytosolic enzyme glycerol-3-phosphate dehydrogenase [NAD(+)] to synthesize sn-glycerol 3-phosphate. Second, the mitochondrial outer membrane enzyme glycerol-3-phosphate acyltransferase esterifies an acyl-group to the sn-1 position of sn-glycerol 3-phosphate to form 1-acyl-sn-glycerol 3-phosphate (lysophosphatidic acid or LPA). The next three steps are localized to the endoplasmic reticulum membrane. The enzyme 1-acyl-sn-glycerol-3-phosphate acyltransferase converts LPA into phosphatidic acid (1,2-diacyl-sn-glycerol 3-phosphate) by esterifying an acyl-group to the sn-2 position of the glycerol backbone. Next, magnesium-dependent phosphatidate phosphatase catalyzes the conversion of phosphatidic acid into diacylglycerol. Last, the enzyme diacylglycerol O-acyltransferase synthesizes triacylglycerol from diacylglycerol and a fatty acyl-CoA.

Steps:
1. NADH + Dihydroxyacetone phosphate + Hydrogen Ion => NAD + Glycerol 3-phosphate; catalysed by Glycerol-3-phosphate dehydrogenase [NAD(+)], cytoplasmic (GPD1)
2. Linoleoyl-CoA + Glycerol 3-phosphate => Coenzyme A + LPA(18:2(9Z,12Z)/0:0); catalysed by Glycerol-3-phosphate acyltransferase 1, mitochondrial (GPAM)
3. LPA(18:2(9Z,12Z)/0:0) + cis-Vaccenoyl-CoA => Coenzyme A + PA(18:2(9Z,12Z)/18:1(11Z)); catalysed by 1-acyl-sn-glycerol-3-phosphate acyltransferase alpha (AGPAT1)
4. Water + PA(18:2(9Z,12Z)/18:1(11Z)) => DG(18:2(9Z,12Z)/18:1(11Z)/0:0) + Phosphate; catalysed by Phosphatidate phosphatase LPIN1 (LPIN1)
5. Linoleoyl-CoA + DG(18:2(9Z,12Z)/18:1(11Z)/0:0) => Coenzyme A + TG(18:2(9Z,12Z)/18:1(11Z)/18:2(9Z,12Z))[iso3]; catalysed by Diacylglycerol O-acyltransferase 1 (DGAT1)

Linked pathways:
Glycolysis via Dihydroxyacetone phosphate

Proteins:
Glycerol-3-phosphate acyltransferase 1, mitochondrial (GPAM, Q9HCL2); Glycerol-3-phosphate dehydrogenase [NAD(+)], cytoplasmic (GPD1, P21695); 1-acyl-sn-glycerol-3-phosphate acyltransferase alpha (AGPAT1, Q99943); Diacylglycerol O-acyltransferase 1 (DGAT1, O75907); Phosphatidate phosphatase LPIN1 (LPIN1, Q14693)

Metabolites:
Coenzyme A; DG(18:2(9Z,12Z)/18:1(11Z)/0:0); Dihydroxyacetone phosphate; Glycerol 3-phosphate; Hydrogen Ion; LPA(18:2(9Z,12Z)/0:0); Linoleoyl-CoA; NAD; NADH; PA(18:2(9Z,12Z)/18:1(11Z)); Phosphate; TG(18:2(9Z,12Z)/18:1(11Z)/18:2(9Z,12Z))[iso3]; Water; cis-Vaccenoyl-CoA

References:
PMID 18238778, PMID 21873652, PMID 16214399, PMID 8944226, PMID 24549054, PMID 7772607, PMID 14702039, PMID 17974005